A KEGG organism pathway
Organism: Alteromonas mediterranea U7 (Prokaryotes > Bacteria > other Gammaproteobacteria > Alteromonas)
Projected from a reference pathway through KEGG orthologs, so not all of it need apply to this organism.

[Reaction sequence 1]
(1) D-Fructose 6-phosphate <=> D-Mannose 6-phosphate. D-Mannose 6-phosphate <=> D-Fructose 6-phosphate (R00772, EC 5.3.1.8). Catalysed by mannose-1-phosphate guanylyltransferase / mannose-6-phosphate isomerase: I876_16965.
(2) D-Mannose 6-phosphate <=> D-Mannose 1-phosphate (R01818, EC 5.4.2.8). Catalysed by phosphomannomutase: I876_09470.
(3) D-Mannose 1-phosphate => GDP-mannose. GTP + D-Mannose 1-phosphate <=> Diphosphate + GDP-mannose (R00885, EC 2.7.7.13). Catalysed by mannose-1-phosphate guanylyltransferase: I876_17065; mannose-1-phosphate guanylyltransferase / mannose-6-phosphate isomerase: I876_16965.

[Further reactions]
  D-Fructose => D-Fructose 6-phosphate. ATP + D-Fructose <=> ADP + D-Fructose 6-phosphate (R00760, EC 2.7.1.4). Catalysed by fructokinase: I876_18015.
  D-Fructose 6-phosphate => D-Fructose 1,6-bisphosphate. ATP + D-Fructose 6-phosphate <=> ADP + D-Fructose 1,6-bisphosphate (R00756, EC 2.7.1.11). Catalysed by 6-phosphofructokinase 1: I876_09730.
  D-Fructose 1,6-bisphosphate => D-Fructose 6-phosphate. D-Fructose 1,6-bisphosphate + H2O <=> D-Fructose 6-phosphate + Orthophosphate (R00762, EC 3.1.3.11). Catalysed by fructose-1,6-bisphosphatase I: I876_00960.
  D-Fructose 1,6-bisphosphate <=> D-Glyceraldehyde 3-phosphate. D-Fructose 1,6-bisphosphate <=> Glycerone phosphate + D-Glyceraldehyde 3-phosphate (R01068, EC 4.1.2.13). Catalysed by fructose-bisphosphate aldolase, class I: I876_04185.
  D-Glyceraldehyde 3-phosphate <=> Glycerone phosphate (R01015, EC 5.3.1.1). Catalysed by triosephosphate isomerase (TIM): I876_09020.
  D-Fructose 1-phosphate <=> Glycerone phosphate + D-Glyceraldehyde (R02568, EC 4.1.2.13). Catalysed by fructose-bisphosphate aldolase, class I: I876_04185.
  (Alginate)n <=> Oligouronide with 4-deoxy-alpha-L-erythro-hex-4-enopyranuronosyl group (R03706, EC 4.2.2.3). Catalysed by poly(beta-D-mannuronate) lyase: I876_16140.
  2-(alpha-D-Mannosyl)-3-phosphoglycerate => 2-O-(alpha-D-Mannosyl)-D-glycerate. 2-(alpha-D-Mannosyl)-3-phosphoglycerate + H2O <=> 2-O-(alpha-D-Mannosyl)-D-glycerate + Orthophosphate (R05790, EC 3.1.3.70). Catalysed by mannosyl-3-phosphoglycerate phosphatase: I876_10975.
  Mannitol <=> D-Fructose. Mannitol + NAD+ <=> D-Fructose + NADH + H+ (R00868, EC 1.1.1.67). Catalysed by mannitol 2-dehydrogenase: I876_08400.

The pathway described above: Fructose and mannose metabolism - Alteromonas mediterranea U7
KEGG pathway amae00051
Class: Metabolism > Carbohydrate metabolism

[Modules complete in this genome]
  GDP-Man biosynthesis, Fru-6P => GDP-Man (M01000)
